A KEGG organism pathway
Organism: Gordonibacter pamelaeae (Prokaryotes > Bacteria > Actinomycetota > Gordonibacter)
Projected from a reference pathway through KEGG orthologs, so not all of it need apply to this organism.

## Reaction sequence 1
(1) 3-Phospho-D-glycerate <=> 3-Phosphonooxypyruvate. 3-Phospho-D-glycerate + NAD+ <=> 3-Phosphonooxypyruvate + NADH + H+ (R01513, EC 1.1.1.95). Catalysed by D-3-phosphoglycerate dehydrogenase / 2-oxoglutarate reductase: GPA_02770.
(2) 3-Phosphonooxypyruvate <=> O-Phospho-L-serine. O-Phospho-L-serine + 2-Oxoglutarate <=> 3-Phosphonooxypyruvate + L-Glutamate (R04173, EC 2.6.1.52). Catalysed by phosphoserine aminotransferase: GPA_02260.
(3) O-Phospho-L-serine => L-Serine. O-Phospho-L-serine + H2O <=> L-Serine + Orthophosphate (R00582, EC 3.1.3.3). Catalysed by phosphoserine / homoserine phosphotransferase: GPA_06850.

## Reaction sequence 2
(1) Oxaloacetate + Acetyl-CoA => Citrate. Citrate + CoA <=> Acetyl-CoA + H2O + Oxaloacetate (R00351, EC 2.3.3.1, 2.3.3.5). Catalysed by citrate synthase: GPA_12090.
(2) Citrate => Isocitrate. Citrate <=> cis-Aconitate + H2O (R01325, EC 4.2.1.3). Catalysed by aconitate hydratase: GPA_30180. Then: Isocitrate <=> cis-Aconitate + H2O (R01900, EC 4.2.1.3). Catalysed by aconitate hydratase: GPA_30180. Alternatively: Citrate <=> Isocitrate (R01324, EC 4.2.1.3). Catalysed by aconitate hydratase: GPA_30180.
(3) Isocitrate => 2-Oxoglutarate. Isocitrate + NADP+ <=> Oxalosuccinate + NADPH + H+ (R01899, EC 1.1.1.42). Catalysed by isocitrate dehydrogenase: GPA_30360. Then: Oxalosuccinate <=> 2-Oxoglutarate + CO2 (R00268, EC 1.1.1.42). Catalysed by isocitrate dehydrogenase: GPA_30360. Alternatively: Isocitrate + NADP+ <=> 2-Oxoglutarate + CO2 + NADPH + H+ (R00267, EC 1.1.1.42). Catalysed by isocitrate dehydrogenase: GPA_30360.

## Reaction sequence 3 (genes listed for only part of it)
(1) L-Aspartate => 4-Phospho-L-aspartate. ATP + L-Aspartate <=> ADP + 4-Phospho-L-aspartate (R00480, EC 2.7.2.4). Catalysed by aspartate kinase: GPA_09120.
(2) 4-Phospho-L-aspartate => L-Aspartate 4-semialdehyde. L-Aspartate 4-semialdehyde + Orthophosphate + NADP+ <=> 4-Phospho-L-aspartate + NADPH + H+ (R02291, EC 1.2.1.11). Catalysed by aspartate-semialdehyde dehydrogenase: GPA_09110.
(3) L-Aspartate 4-semialdehyde => (2S,4S)-4-Hydroxy-2,3,4,5-tetrahydrodipicolinate. L-Aspartate 4-semialdehyde + Pyruvate <=> (2S,4S)-4-Hydroxy-2,3,4,5-tetrahydrodipicolinate + H2O (R10147, EC 4.3.3.7). Catalysed by 4-hydroxy-tetrahydrodipicolinate synthase: GPA_03480, GPA_21690.
(4) (2S,4S)-4-Hydroxy-2,3,4,5-tetrahydrodipicolinate => 2,3,4,5-Tetrahydrodipicolinate. 2,3,4,5-Tetrahydrodipicolinate + NAD+ + H2O <=> (2S,4S)-4-Hydroxy-2,3,4,5-tetrahydrodipicolinate + NADH + H+ (R04198, EC 1.17.1.8). Catalysed by 4-hydroxy-tetrahydrodipicolinate reductase: GPA_10100. Alternatively: 2,3,4,5-Tetrahydrodipicolinate + NADP+ + H2O <=> (2S,4S)-4-Hydroxy-2,3,4,5-tetrahydrodipicolinate + NADPH + H+ (R04199, EC 1.17.1.8). Catalysed by 4-hydroxy-tetrahydrodipicolinate reductase: GPA_10100.
(5) 2,3,4,5-Tetrahydrodipicolinate => LL-2,6-Diaminoheptanedioate. LL-2,6-Diaminoheptanedioate + 2-Oxoglutarate <=> 2,3,4,5-Tetrahydrodipicolinate + L-Glutamate + H2O (R07613, EC 2.6.1.83). Catalysed by LL-diaminopimelate aminotransferase: GPA_02110.
(6) LL-2,6-Diaminoheptanedioate => meso-2,6-Diaminoheptanedioate. Reaction R02735. No gene is listed for this step.
(7) meso-2,6-Diaminoheptanedioate => L-Lysine. meso-2,6-Diaminoheptanedioate <=> L-Lysine + CO2 (R00451, EC 4.1.1.20). Catalysed by diaminopimelate decarboxylase: GPA_11170.

## Reaction sequence 4 (genes listed for only part of it)
(1) D-Fructose 6-phosphate + D-Glyceraldehyde 3-phosphate <=> D-Erythrose 4-phosphate + D-Xylulose 5-phosphate (R01067, EC 2.2.1.1). Catalysed by transketolase: GPA_00770.
(2) D-Erythrose 4-phosphate + D-Fructose 6-phosphate <=> Sedoheptulose 7-phosphate + D-Glyceraldehyde 3-phosphate. Reaction R08575. No gene is listed for this step.
(3) Sedoheptulose 7-phosphate + D-Glyceraldehyde 3-phosphate <=> D-Ribose 5-phosphate + D-Xylulose 5-phosphate (R01641, EC 2.2.1.1). Catalysed by transketolase: GPA_00770.
(4) D-Xylulose 5-phosphate <=> D-Ribulose 5-phosphate. Reaction R01529. No gene is listed for this step.
(5) D-Ribulose 5-phosphate <=> D-Ribose 5-phosphate. D-Ribose 5-phosphate <=> D-Ribulose 5-phosphate (R01056, EC 5.3.1.6). Catalysed by ribose 5-phosphate isomerase B: GPA_32690.

## Reaction sequence 5 (genes listed for only part of it)
(1) D-Ribulose 5-phosphate + Formaldehyde <=> D-arabino-Hex-3-ulose 6-phosphate. Reaction R05338. No gene is listed for this step.
(2) D-arabino-Hex-3-ulose 6-phosphate <=> D-Fructose 6-phosphate. Reaction R05339. No gene is listed for this step.
(3) D-Fructose 6-phosphate <=> D-Fructose 1,6-bisphosphate. ATP + D-Fructose 6-phosphate <=> ADP + D-Fructose 1,6-bisphosphate (R00756, EC 2.7.1.11). Catalysed by ATP-dependent phosphofructokinase / diphosphate-dependent phosphofructokinase: GPA_09350.
(4) D-Fructose 1,6-bisphosphate <=> D-Glyceraldehyde 3-phosphate. D-Fructose 1,6-bisphosphate <=> Glycerone phosphate + D-Glyceraldehyde 3-phosphate (R01068, EC 4.1.2.13). Catalysed by fructose-bisphosphate aldolase, class II: GPA_30690.

## Reaction sequence 6 (genes listed for only part of it)
(1) Carbamoyl phosphate + L-Ornithine => L-Citrulline. Carbamoyl phosphate + L-Ornithine <=> Orthophosphate + L-Citrulline (R01398, EC 2.1.3.3). Catalysed by ornithine carbamoyltransferase: GPA_02930.
(2) L-Citrulline + L-Aspartate => N-(L-Arginino)succinate. ATP + L-Citrulline + L-Aspartate <=> AMP + Diphosphate + N-(L-Arginino)succinate (R01954, EC 6.3.4.5). Catalysed by argininosuccinate synthase: GPA_00950.
(3) N-(L-Arginino)succinate => L-Arginine + Fumarate. Reaction R01086. No gene is listed for this step.

## Further reactions
* Pyruvate => (S)-2-Acetolactate. (S)-2-Acetolactate + CO2 <=> 2 Pyruvate (R00226, EC 2.2.1.6). Catalysed by acetolactate synthase I/III small subunit: GPA_02220.
* 3-Methyl-2-oxobutanoic acid <=> L-Valine. L-Valine + 2-Oxoglutarate <=> 3-Methyl-2-oxobutanoic acid + L-Glutamate (R01214, EC 2.6.1.42). Catalysed by branched-chain amino acid aminotransferase: GPA_10720.
* 2-Oxobutanoate => (S)-2-Aceto-2-hydroxybutanoate. Pyruvate + 2-Oxobutanoate <=> (S)-2-Aceto-2-hydroxybutanoate + CO2 (R08648, EC 2.2.1.6). Catalysed by acetolactate synthase I/III small subunit: GPA_02220.
* (S)-3-Methyl-2-oxopentanoic acid <=> L-Isoleucine. L-Isoleucine + 2-Oxoglutarate <=> (S)-3-Methyl-2-oxopentanoic acid + L-Glutamate (R02199, EC 2.6.1.42). Catalysed by branched-chain amino acid aminotransferase: GPA_10720.
* L-Homoserine => O-Succinyl-L-homoserine. Succinyl-CoA + L-Homoserine <=> CoA + O-Succinyl-L-homoserine (R01777, EC 2.3.1.46). Catalysed by homoserine O-succinyltransferase/O-acetyltransferase: GPA_11030.
* L-Homoserine => O-Phospho-L-homoserine. ATP + L-Homoserine <=> ADP + O-Phospho-L-homoserine (R01771, EC 2.7.1.39). Catalysed by phosphoserine / homoserine phosphotransferase: GPA_06850.
* N-Acetyl-L-glutamate => N-Acetyl-L-glutamate 5-phosphate. ATP + N-Acetyl-L-glutamate <=> ADP + N-Acetyl-L-glutamate 5-phosphate (R02649, EC 2.7.2.8). Catalysed by acetylglutamate kinase: GPA_00990.
* Phosphoenolpyruvate + D-Erythrose 4-phosphate => 2-Dehydro-3-deoxy-D-arabino-heptonate 7-phosphate. Phosphoenolpyruvate + D-Erythrose 4-phosphate + H2O <=> 2-Dehydro-3-deoxy-D-arabino-heptonate 7-phosphate + Orthophosphate (R01826, EC 2.5.1.54). Catalysed by 3-deoxy-7-phosphoheptulonate synthase: GPA_33770.
* 3-Dehydroquinate => 3-Dehydroshikimate. 3-Dehydroquinate <=> 3-Dehydroshikimate + H2O (R03084, EC 4.2.1.10). Catalysed by 3-dehydroquinate dehydratase II: GPA_17300.
* Shikimate => Shikimate 3-phosphate. ATP + Shikimate <=> ADP + Shikimate 3-phosphate (R02412, EC 2.7.1.71). Catalysed by shikimate kinase: GPA_14070.
* D-Glyceraldehyde 3-phosphate <=> 3-Phospho-D-glyceroyl phosphate. D-Glyceraldehyde 3-phosphate + Orthophosphate + NAD+ <=> 3-Phospho-D-glyceroyl phosphate + NADH + H+ (R01061, EC 1.2.1.12). Catalysed by glyceraldehyde 3-phosphate dehydrogenase (phosphorylating): GPA_05070.
* 2-Phospho-D-glycerate <=> Phosphoenolpyruvate. 2-Phospho-D-glycerate <=> Phosphoenolpyruvate + H2O (R00658, EC 4.2.1.11). Catalysed by enolase 1/2/3: GPA_16250.
* L-Methionine => S-Adenosyl-L-methionine. Orthophosphate + Diphosphate + S-Adenosyl-L-methionine <=> ATP + L-Methionine + H2O (R00177, EC 2.5.1.6). Catalysed by S-adenosylmethionine synthetase: GPA_23830.
* Indoleglycerol phosphate => L-Tryptophan. L-Serine + Indoleglycerol phosphate <=> L-Tryptophan + D-Glyceraldehyde 3-phosphate + H2O (R02722, EC 4.2.1.20). Catalysed by tryptophan synthase beta chain: GPA_29360.
* L-Glutamate => L-Glutamyl 5-phosphate. ATP + L-Glutamate <=> ADP + L-Glutamyl 5-phosphate (R00239, EC 2.7.2.11). Catalysed by glutamate 5-kinase: GPA_00590.
* (R)-2-Methylmalate => 2-Methylmaleate. (R)-2-Methylmalate <=> 2-Methylmaleate + H2O (R03896, EC 4.2.1.35). Catalysed by 3-isopropylmalate/(R)-2-methylmalate dehydratase large subunit: GPA_09760; 3-isopropylmalate/(R)-2-methylmalate dehydratase small subunit: GPA_09750.
* 2-Methylmaleate => D-erythro-3-Methylmalate. 2-Methylmaleate + H2O <=> D-erythro-3-Methylmalate (R03898, EC 4.2.1.35). Catalysed by 3-isopropylmalate/(R)-2-methylmalate dehydratase large subunit: GPA_09760; 3-isopropylmalate/(R)-2-methylmalate dehydratase small subunit: GPA_09750.
* Phenylpyruvate => L-Phenylalanine. L-Phenylalanine + 2-Oxoglutarate <=> Phenylpyruvate + L-Glutamate (R00694, EC 2.6.1.1, 2.6.1.9). Catalysed by histidinol-phosphate aminotransferase: GPA_31930; aspartate aminotransferase: GPA_25850.
* 3-(4-Hydroxyphenyl)pyruvate => L-Tyrosine. L-Tyrosine + 2-Oxoglutarate <=> 3-(4-Hydroxyphenyl)pyruvate + L-Glutamate (R00734, EC 2.6.1.1, 2.6.1.9). Catalysed by histidinol-phosphate aminotransferase: GPA_31930; aspartate aminotransferase: GPA_25850.
* L-Serine => O-Acetyl-L-serine. L-Serine + Acetyl-CoA <=> O-Acetyl-L-serine + CoA (R00586, EC 2.3.1.30). Catalysed by serine O-acetyltransferase: GPA_07240.
* D-Ribose 5-phosphate => 5-Phospho-alpha-D-ribose 1-diphosphate. ATP + D-Ribose 5-phosphate <=> AMP + 5-Phospho-alpha-D-ribose 1-diphosphate (R01049, EC 2.7.6.1). Catalysed by ribose-phosphate pyrophosphokinase: GPA_16510.
* 1-(5-Phospho-D-ribosyl)-ATP => Phosphoribosyl-AMP. 1-(5-Phospho-D-ribosyl)-ATP + H2O <=> Phosphoribosyl-AMP + Diphosphate (R04035, EC 3.6.1.31). Catalysed by phosphoribosyl-ATP pyrophosphohydrolase: GPA_18270.
* Phosphoribosyl-AMP => 5-(5-Phospho-D-ribosylaminoformimino)-1-(5-phosphoribosyl)-imidazole-4-carboxamide. Phosphoribosyl-AMP + H2O <=> 5-(5-Phospho-D-ribosylaminoformimino)-1-(5-phosphoribosyl)-imidazole-4-carboxamide (R04037, EC 3.5.4.19). Catalysed by phosphoribosyl-AMP cyclohydrolase: GPA_31870.
* 3-(Imidazol-4-yl)-2-oxopropyl phosphate => L-Histidinol phosphate. L-Histidinol phosphate + 2-Oxoglutarate <=> 3-(Imidazol-4-yl)-2-oxopropyl phosphate + L-Glutamate (R03243, EC 2.6.1.9). Catalysed by histidinol-phosphate aminotransferase: GPA_31930.
* L-Histidinol phosphate => L-Histidinol. L-Histidinol phosphate + H2O <=> L-Histidinol + Orthophosphate (R03013, EC 3.1.3.15). Catalysed by histidinol-phosphatase (PHP family): GPA_06400.
* 3-Methyl-2-oxobutanoic acid => alpha-Isopropylmalate. alpha-Isopropylmalate + CoA <=> Acetyl-CoA + 3-Methyl-2-oxobutanoic acid + H2O (R01213, EC 2.3.3.13). Catalysed by 2-isopropylmalate synthase: GPA_02180, GPA_10710.
* alpha-Isopropylmalate => (2R,3S)-3-Isopropylmalate. (2R,3S)-3-Isopropylmalate <=> alpha-Isopropylmalate (R10170, EC 4.2.1.33). Catalysed by 3-isopropylmalate/(R)-2-methylmalate dehydratase large subunit: GPA_09760; 3-isopropylmalate/(R)-2-methylmalate dehydratase small subunit: GPA_09750.
* L-Aspartate <=> Oxaloacetate. L-Aspartate + 2-Oxoglutarate <=> Oxaloacetate + L-Glutamate (R00355, EC 2.6.1.1). Catalysed by aspartate aminotransferase: GPA_25850.
* L-Aspartate => L-Asparagine. ATP + L-Aspartate + L-Glutamine + H2O <=> AMP + Diphosphate + L-Asparagine + L-Glutamate (R00578, EC 6.3.5.4). Catalysed by asparagine synthase (glutamine-hydrolysing): GPA_21350, GPA_32370.
* L-Glutamate => L-Glutamine. ATP + L-Glutamate + Ammonia <=> ADP + Orthophosphate + L-Glutamine (R00253, EC 6.3.1.2). Catalysed by glutamine synthetase: GPA_02120, GPA_10780.
* L-Threonine <=> Glycine. L-Threonine <=> Glycine + Acetaldehyde (R00751, EC 4.1.2.48). Catalysed by threonine aldolase: GPA_25750.
* Glycine <=> L-Serine. 5,10-Methylenetetrahydrofolate + Glycine + H2O <=> Tetrahydrofolate + L-Serine (R00945, EC 2.1.2.1). Catalysed by glycine hydroxymethyltransferase: GPA_32680.
* L-Leucine <=> 4-Methyl-2-oxopentanoate. L-Leucine + 2-Oxoglutarate <=> 4-Methyl-2-oxopentanoate + L-Glutamate (R01090, EC 2.6.1.42). Catalysed by branched-chain amino acid aminotransferase: GPA_10720.

This pathway is Biosynthesis of amino acids - Gordonibacter pamelaeae.
KEGG pathway gpa01230
Class: Pathway map

This map presents a modular architecture of the biosynthesis pathways of twenty amino acids, which may be viewed as consisting of the core part and its extensions. The core part is the KEGG module for conversion of three-carbon compounds from glyceraldehyde-3P to pyruvate, together with the pathways around serine and glycine. This KEGG module is the most conserved one in the KEGG MODULE database and is found in almost all the completely sequenced genomes. The extensions are the pathways containing the reaction modules RM001, RM033, RM032, and RM002 for biosynthesis of branched-chain amino acids (left) and basic amino acids (bottom), and the pathways for biosynthesis of histidine and aromatic amino acids (top right). It is interesting to note that the so-called essential amino acids that cannot be synthesized in human and other organisms generally appear in these extensions. Furthermore, the bottom extension of basic amino acids appears to be most divergent containing multiple pathways for lysine biosynthesis and multiple gene sets for arginine biosynthesis.

## Modules complete in this genome
* Serine biosynthesis, glycerate-3P => serine (M00020)
* Citrate cycle, first carbon oxidation, oxaloacetate => 2-oxoglutarate (M00010)
* PRPP biosynthesis, ribose-5P => PRPP (M00005)
